Lactobacillus rhamnosus strain Lrh11 (Tjmoutinho/Lactobacillus): Inositol phosphate metabolism
Organism: Lacticaseibacillus rhamnosus
6 reactions and 6 genes.
The model file names no subsystems; reactions are grouped by the subsystem or pathway that their identifiers have in BiGG, VMH, KEGG or MetaCyc, so a group may be only a fragment of its pathway.

- H2O + Inositol 1-phosphate -> Phosphate + L-Inositol in the cytosol. 1D-myo-Inositol 1-phosphate phosphohydrolase (EC 3.1.3.25), encoded by 47715_._148_._peg_._964.
- ATP + Inositol 1,3,4,6-tetrakisphosphate <-> ADP + Inositol 1,3,4,5,6-pentakisphosphate in the cytosol. ATP:1D-myo-inositol-1,3,4,6-tetrakisphosphate 5-phosphotransferase (EC 2.7.1.140), encoded by 47715_._148_._peg_._1513 or 47715_._148_._peg_._2159.
- H2O + Inositol 4-phosphate -> Phosphate + L-Inositol in the cytosol. 1D-myo-Inositol 4-phosphate phosphohydrolase (EC 3.1.3.25), encoded by 47715_._148_._peg_._964.
- 2-Inosose -> H2O + DKDI in the cytosol. 2,4,6/3,5-Pentahydroxycyclohexanone hydro-lyase (EC 4.2.1.44), encoded by 47715_._148_._peg_._30.
- H2O + DKDI -> H+ + 5-Deoxy glucuronic acid in the cytosol. 3D-(3,5/4)-Trihydroxycyclohexane-1,2-dione acylhydrolase (decyclizing) (EC 3.7.1.-, 3.7.1.22), encoded by 47715_._148_._peg_._33.
- 5-Deoxy glucuronic acid <-> DKH in the cytosol. 5-Deoxy-glucuranate isomerase (EC 5.3.1.-), encoded by 47715_._148_._peg_._35.